AGORA2 Proteus mirabilis WGLW6: Pyrimidine catabolism
Organism: Proteus mirabilis WGLW6
14 reactions and 16 genes.
Reactions are grouped by the subsystem they have in other AGORA2 strains.

1. ATP:2-deoxy-5-hydroxymethylcytidine-5-diphosphate phosphotransferase (2DOHMC5DPT)
   2-Deoxy-5-hydroxymethylcytidine-5-diphosphate + ATP ⇌ 2-Deoxy-5-hydroxymethylcytidine-5-triphosphate + ADP  (cytoplasm)
   Genes: WP_004243827.1

2. Cytosine Deaminase (CSND), EC 3.5.4.1
   cytosine + H2O + H+ → Ammonium + uracil  (cytoplasm)
   Genes: WP_004243212.1 or HMPREF1311_RS07005

3. Pyrimidine-Nucleoside Phosphorylase (Uracil) (PYNP2r), EC 2.4.2.2, 2.4.2.3
   phosphate + Uridine ⇌ alpha-D-Ribose 1-phosphate + uracil  (cytoplasm)
   Genes: HMPREF1311_RS16145 or WP_004246127.1

4. dCTP aminohydrolase (dUMP-forming) (DCTPAH)
   dCTP + 2 H2O → dUMP + Ammonium + Diphosphate  (cytoplasm)
   Genes: HMPREF1311_RS02885 or WP_004247586.1

5. 5-Nucleotidase (dUMP) (NTD1), EC 3.1.3.5, 3.1.3.89
   dUMP + H2O → Deoxyuridine + phosphate  (cytoplasm)
   Genes: HMPREF1311_RS10375 or HMPREF1311_RS12850 or HMPREF1311_RS10650

6. DUTP Diphosphatase (DUTPDP), EC 3.6.1.-, 3.6.1.23, 3.6.1.9
   dUTP + H2O → dUMP + H+ + Diphosphate  (cytoplasm)
   Genes: HMPREF1311_RS17985 or WP_004246490.1 or WP_004247606.1

7. 5-Methylcytosine aminohydrolase (MCSNAH1r), EC 3.5.4.1
   5-Methylcytosine + H2O + H+ → Ammonium + Thymine  (cytoplasm)
   Genes: WP_004243212.1 or HMPREF1311_RS07005

8. Thymidine Phosphorylase (TMDPP), EC 2.4.2.2, 2.4.2.4
   phosphate + Thymidine ⇌ 2-Deoxy-D-ribose 1-phosphate + Thymine  (cytoplasm)
   Genes: WP_004245639.1 or HMPREF1311_RS15395

9. 5-Nucleotidase (UMP) (NTD2), EC 3.1.3.5
   H2O + UMP → phosphate + Uridine  (cytoplasm)
   Genes: HMPREF1311_RS12850 or HMPREF1311_RS10375

10. 5-Nucleotidase (dCMP) (NTD3), EC 3.1.3.5, 3.1.3.89
   dCMP + H2O → Deoxycytidine + phosphate  (cytoplasm)
   Genes: HMPREF1311_RS12850 or HMPREF1311_RS10375

11. Deoxycytidine Deaminase (DCYTD), EC 3.5.4.5
   Deoxycytidine + H2O + H+ → Deoxyuridine + Ammonium  (cytoplasm)
   Genes: WP_004247586.1 or HMPREF1311_RS02885 or HMPREF1311_RS10265

12. 5-Nucleotidase (CMP) (NTD4), EC 3.1.3.5, 3.1.3.91
   CMP + H2O → Cytidine + phosphate  (cytoplasm)
   Genes: HMPREF1311_RS10375 or HMPREF1311_RS12850

13. Cytidine Deaminase (CYTD), EC 3.5.4.5
   Cytidine + H2O + H+ → Ammonium + Uridine  (cytoplasm)
   Genes: HMPREF1311_RS02885 or WP_004247586.1 or HMPREF1311_RS10265

14. 5-Nucleotidase (dTMP) (NTD5), EC 3.1.3.35, 3.1.3.5, 3.1.3.89
   dTMP + H2O → phosphate + Thymidine  (cytoplasm)
   Genes: HMPREF1311_RS12850 or HMPREF1311_RS10375

Genes: WP_004243827.1, WP_004243212.1, HMPREF1311_RS07005, HMPREF1311_RS02885, WP_004247586.1, HMPREF1311_RS10265, HMPREF1311_RS17985, WP_004246490.1, WP_004247606.1, HMPREF1311_RS10375, HMPREF1311_RS12850, HMPREF1311_RS10650, HMPREF1311_RS16145, WP_004246127.1, WP_004245639.1, HMPREF1311_RS15395